model_3HP (SysBioChalmers/workshops): Pyruvate metabolism
Organism: Saccharomyces cerevisiae S288C
50 reactions and 47 genes.

- (S)-lactate [cytoplasm] + 2 ferricytochrome c [mitochondrion] → 2 ferrocytochrome c [mitochondrion] + pyruvate [cytoplasm]. (S)-lactate:ferricytochrome-c 2-oxidoreductase (EC 1.1.2.3), encoded by (CYC7 and CYB2) or (CYC1 and CYB2).
- ATP + bicarbonate + pyruvate → ADP + H+ + oxaloacetate + phosphate in the cytoplasm. pyruvate carboxylase (EC 6.4.1.1), encoded by PYC2 or PYC1.
- (S)-malate + NAD ⇌ H+ + NADH + oxaloacetate in the cytoplasm. malate dehydrogenase, cytoplasmic (EC 1.1.1.37), encoded by MDH2.
- ATP + oxaloacetate → ADP + carbon dioxide + phosphoenolpyruvate in the cytoplasm. phosphoenolpyruvate carboxykinase (EC 4.1.1.49), encoded by PCK1.
- ADP + H+ + phosphoenolpyruvate → ATP + pyruvate in the cytoplasm. pyruvate kinase (EC 2.7.1.40), encoded by CDC19 or PYK2.
- acetate + ATP + coenzyme A → acetyl-CoA + AMP + diphosphate in the nucleus. acetyl-CoA synthetase nuclear (EC 6.2.1.1), encoded by ACS2.
- 2-oxoglutarate + acetyl-CoA + H2O → coenzyme A + H+ + homocitrate in the nucleus. homocitrate synthase (EC 2.3.3.14), encoded by LYS21 or LYS20.
- acetaldehyde + H2O + NAD → acetate + 2 H+ + NADH in the mitochondrion. aldehyde dehydrogenase (acetylaldehyde, NAD) (EC 1.2.1.5), encoded by ALD4.
- acetate + ATP + coenzyme A → acetyl-CoA + AMP + diphosphate in the mitochondrion. acetyl-CoA synthetase (EC 6.2.1.1), encoded by ACS1.
- 3-methyl-2-oxobutanoate + acetyl-CoA + H2O → 2-isopropylmalate + coenzyme A + H+ in the mitochondrion. 2-isopropylmalate synthase (EC 2.3.3.13), encoded by LEU4.
- 2 acetyl-CoA ⇌ acetoacetyl-CoA + coenzyme A in the mitochondrion. acetyl-CoA C-acetyltransferase (EC 2.3.1.9), encoded by ERG10.
- acetyl-CoA + ATP + bicarbonate → ADP + H+ + malonyl-CoA + phosphate in the mitochondrion. acetyl-Coa carboxylase (EC 6.3.4.14, 6.4.1.2), encoded by HFA1.
- acetyl-CoA + H2O → acetate + coenzyme A + H+ in the mitochondrion. acetyl-CoA hydrolase (EC 3.1.2.1), encoded by ACH1.
- acetate + succinyl-CoA ⇌ acetyl-CoA + succinate in the mitochondrion. succinyl-CoA:acetate CoA transferase (EC 3.1.2.1), encoded by ACH1.
- 2-oxoglutarate + acetyl-CoA + H2O → coenzyme A + H+ + homocitrate in the mitochondrion. homocitrate synthase (EC 2.3.3.14), encoded by LYS21 or LYS20.
- acetaldehyde + H2O + NADP(+) → acetate + 2 H+ + NADPH in the mitochondrion. aldehyde dehydrogenase (acetylaldehyde, NADP) (EC 1.2.1.5), encoded by ALD5 or ALD4.
- H2O + indol-3-ylacetaldehyde + NAD → 2 H+ + indole-3-acetate + NADH in the mitochondrion. aldehyde dehydrogenase (indole-3-acetaldehyde, NAD) (EC 1.2.1.5), encoded by ALD4.
- H2O + indol-3-ylacetaldehyde + NADP(+) → 2 H+ + indole-3-acetate + NADPH in the mitochondrion. aldehyde dehydrogenase (indole-3-acetaldehyde, NADP) (EC 1.2.1.5), encoded by ALD5 or ALD4.
- 4-aminobutanal + H2O + NAD → gamma-aminobutyrate + 2 H+ + NADH in the mitochondrion. Aminobutyraldehyde dehydrogenase (EC 1.2.1.5), encoded by ALD4.
- fumarate + H2O ⇌ (S)-malate in the mitochondrion. fumarase (EC 4.2.1.2), encoded by FUM1.
- (S)-malate + NAD ⇌ H+ + NADH + oxaloacetate in the mitochondrion. malate dehydrogenase (EC 1.1.1.37), encoded by MDH1.
- (S)-malate + NAD → carbon dioxide + NADH + pyruvate in the mitochondrion. malic enzyme (NAD) (EC 1.1.1.38), encoded by MAE1.
- coenzyme A + NAD + pyruvate → acetyl-CoA + carbon dioxide + NADH in the mitochondrion. pyruvate dehydrogenase (EC 1.2.4.1, 1.8.1.4, 2.3.1.12), encoded by PDB1 and PDA1 and LPD1 and PDX1 and LAT1.
- (S)-malate + NADP(+) → carbon dioxide + NADPH + pyruvate in the mitochondrion. malic enzyme (NADP) (EC 1.1.1.38), encoded by MAE1.
- fumarate + H2O ⇌ (S)-malate in the cytoplasm. fumarase, cytoplasmic (EC 4.2.1.2), encoded by FUM1.
- L-glycine + NAD + THF → 5,10-methylenetetrahydrofolate + ammonium + carbon dioxide + NADH in the mitochondrion. glycine cleavage system (EC 1.4.4.2, 1.8.1.4, 2.1.2.10), encoded by GCV3 and GCV1 and LPD1 and GCV2.
- (R)-S-lactoylglutathione + H2O → (R)-lactate + glutathione + H+ in the mitochondrion. hydroxyacylglutathione hydrolase (EC 3.1.2.6), encoded by GLO4.
- (R)-lactate + 2 ferricytochrome c → 2 ferrocytochrome c + pyruvate in the mitochondrion. (R)-lactate:ferricytochrome-c 2-oxidoreductase (EC 1.1.2.4, 1.1.99.-), encoded by (DLD2 and CYC7) or (DLD2 and CYC1).
- H+ + methylglyoxal + NADPH → (S)-lactaldehyde + NADP(+) in the cytoplasm. L-lactaldehyde:NADP+ 1-oxidoreductase (EC 1.1.1.-, 1.1.1.21, 1.1.1.265, 1.1.1.283), encoded by GRE3 or GRE2.
- acetaldehyde + H2O + NADP(+) → acetate + 2 H+ + NADPH in the cytoplasm. aldehyde dehydrogenase (acetaldehyde, NADP) (EC 1.2.1.4), encoded by ALD6.
- acetate + ATP + coenzyme A → acetyl-CoA + AMP + diphosphate in the cytoplasm. acetyl-CoA synthetase (EC 6.2.1.1), encoded by ACS1 or ACS2.
- 3-methyl-2-oxobutanoate + acetyl-CoA + H2O → 2-isopropylmalate + coenzyme A + H+ in the cytoplasm. 2-isopropylmalate synthase (EC 2.3.3.13), encoded by LEU4 or LEU9.
- 2 acetyl-CoA ⇌ acetoacetyl-CoA + coenzyme A in the cytoplasm. acetyl-CoA C-acetyltransferase (EC 2.3.1.9), encoded by ERG10.
- acetyl-CoA + ATP + bicarbonate → ADP + H+ + malonyl-CoA + phosphate in the cytoplasm. acetyl-CoA carboxylase, reaction (EC 6.3.4.14), encoded by BPL1 and ACC1.
- acetyl-CoA + glyoxylate + H2O → (S)-malate + coenzyme A + H+ in the cytoplasm. malate synthase (EC 2.3.3.9), encoded by DAL7 or MLS1.
- H2O + indol-3-ylacetaldehyde + NADP(+) → 2 H+ + indole-3-acetate + NADPH in the cytoplasm. aldehyde dehydrogenase (indole-3-acetaldehyde, NADP) (EC 1.2.1.4), encoded by ALD6.
- acetyl-CoA + glyoxylate + H2O → (S)-malate + coenzyme A + H+ in the peroxisome. malate synthase (EC 2.3.3.9), encoded by MLS1.
- (S)-malate + NAD ⇌ H+ + NADH + oxaloacetate in the peroxisome. malate dehydrogenase, peroxisomal (EC 1.1.1.37), encoded by MDH3.
- 5,10-methenyl-THF + H2O → 5-formyltetrahydrofolic acid + H+ in the mitochondrion. tetrahydrofolate aminomethyltransferase (EC 1.4.4.2, 1.8.1.4, 2.1.2.10), encoded by GCV3 and GCV1 and LPD1 and GCV2.
- (R)-lactate [cytoplasm] + 2 ferricytochrome c [mitochondrion] → 2 ferrocytochrome c [mitochondrion] + pyruvate [cytoplasm]. (R)-lactate:ferricytochrome-c 2-oxidoreductase (EC 1.1.2.4, 1.1.99.-), encoded by (DLD1 and CYC7) or (DLD1 and CYC1) or (CYC7 and DLD3) or (DLD3 and CYC1).
- H+ + L-glycine + lipoamide → carbon dioxide + S(8)-aminomethyldihydrolipoamide in the mitochondrion. glycine-cleavage complex (lipoamide) (EC 1.4.4.2, 1.8.1.4, 2.1.2.10), encoded by GCV3 and GCV1 and LPD1 and GCV2.
- S(8)-aminomethyldihydrolipoamide + THF → 5,10-methylenetetrahydrofolate + ammonium + dihydrolipoamide in the mitochondrion. glycine-cleavage system (lipoamide) (EC 1.4.4.2, 1.8.1.4, 2.1.2.10), encoded by GCV3 and GCV1 and LPD1 and GCV2.
- dihydrolipoamide + NAD → H+ + lipoamide + NADH in the mitochondrion. glycine-cleavage complex (lipoamide) (EC 1.2.4.2, 1.4.4.2, 1.8.1.4, 2.1.2.10, 2.3.1.61), encoded by (GCV3 and GCV1 and LPD1 and GCV2) or (KGD2 and LPD1 and KGD1).
- 2-oxoglutarate + H+ + lipoamide → carbon dioxide + S(8)-succinyldihydrolipoamide in the mitochondrion. oxoglutarate dehydrogenase (lipoamide) (EC 1.2.4.2, 1.8.1.4, 2.3.1.61), encoded by KGD2 and LPD1 and KGD1.
- coenzyme A + S(8)-succinyldihydrolipoamide → dihydrolipoamide + succinyl-CoA in the mitochondrion. oxoglutarate dehydrogenase (dihydrolipoamide S-succinyltransferase) (EC 1.2.4.2, 1.8.1.4, 2.3.1.61), encoded by KGD2 and LPD1 and KGD1.
- H+ + L-glycine + lipoylprotein → carbon dioxide + S(8)-aminomethyldihydrolipoylprotein in the mitochondrion. glycine-cleavage complex (lipoylprotein) (EC 1.4.4.2, 1.8.1.4, 2.1.2.10), encoded by GCV3 and GCV1 and LPD1 and GCV2.
- S(8)-aminomethyldihydrolipoylprotein + THF → 5,10-methylenetetrahydrofolate + ammonium + dihydrolipoylprotein in the mitochondrion. glycine-cleavage complex (lipoylprotein) (EC 1.4.4.2, 1.8.1.4, 2.1.2.10), encoded by GCV3 and GCV1 and LPD1 and GCV2.
- dihydrolipoylprotein + NAD → H+ + lipoylprotein + NADH in the mitochondrion. glycine-cleavage complex (lipoylprotein) (EC 1.4.4.2, 1.8.1.4, 2.1.2.10), encoded by GCV3 and GCV1 and LPD1 and GCV2.
- (R)-S-lactoylglutathione + H2O → (R)-lactate + glutathione + H+ in the cytoplasm. hydroxyacylglutathione hydrolase (EC 3.1.2.6), encoded by GLO2.
- glutathione + methylglyoxal → (R)-S-lactoylglutathione in the cytoplasm. lactoylglutathione lyase (EC 4.4.1.5), encoded by GLO1.

Genes: DLD1, CYC7, CYC1, DLD3, DLD2, CYB2, LEU4, LEU9, ERG10, HFA1, BPL1, ACC1, ACH1, ACS1, ACS2, ALD6, ALD4, ALD5, FUM1, GCV3, GCV1, LPD1, GCV2, KGD2, KGD1, LYS21, LYS20, GLO2, GLO4, GRE3, GRE2, GLO1, MDH1, MDH2, MDH3, DAL7, MLS1, MAE1, PCK1, PYC2, PYC1, PDB1, PDA1, PDX1, LAT1, CDC19, PYK2